AGORA2 Escherichia coli str K 12 substr MG1655: Pyrimidine catabolism
Organism: Escherichia coli str K 12 substr MG1655
14 reactions and 9 genes.

reaction | equation | compartment | EC | gene rule | PMID
CSND: Cytosine Deaminase | cytosine + Water + proton => Ammonium + uracil | cytosol | 3.5.4.1 | 511145.12.peg.331 or 511145.12.peg.344 | -
DURAD: Dihydrouracil Dehydrogenase (NADP) | 5,6-dihydrouracil + Nicotinamide adenine dinucleotide phosphate <=> proton + Nicotinamide adenine dinucleotide phosphate - reduced + uracil | cytosol | 1.3.1.2 | 511145.12.peg.2229 | -
PYNP2r: Pyrimidine-Nucleoside Phosphorylase (Uracil) | hydrogenphosphate + Uridine <=> alpha-D-Ribose 1-phosphate + uracil | cytosol | 2.4.2.2, 2.4.2.3 | 511145.12.peg.3947 | -
DURAD2: Dihydrothymin Dehydrogenase (NADP) | 5,6-dihydrothymine + Nicotinamide adenine dinucleotide phosphate <=> proton + Nicotinamide adenine dinucleotide phosphate - reduced + Thymine | cytosol | 1.3.1.2 | 511145.12.peg.2229 | -
TMDPP: Thymidine Phosphorylase | hydrogenphosphate + Thymidine <=> 2-Deoxy-D-ribose 1-phosphate + Thymine | cytosol | 2.4.2.2, 2.4.2.4 | 511145.12.peg.4530 | -
DUTPDP: DUTP Diphosphatase | dUTP + Water => dUMP + proton + Diphosphate | cytosol | 3.6.1.-, 3.6.1.23, 3.6.1.9 | 511145.12.peg.3760 | -
NTD1: 5-Nucleotidase (dUMP) | dUMP + Water => Deoxyuridine + hydrogenphosphate | cytosol | 3.1.3.5, 3.1.3.89 | 511145.12.peg.2839 or 511145.12.peg.500 | -
MCSNAH1r: 5-Methylcytosine aminohydrolase | 5-Methylcytosine + Water + proton => Ammonium + Thymine | cytosol | 3.5.4.1 | 511145.12.peg.331 or 511145.12.peg.344 | -
NTD2: 5-Nucleotidase (UMP) | Water + UMP => hydrogenphosphate + Uridine | cytosol | 3.1.3.5 | 511145.12.peg.500 | -
NTD3: 5-Nucleotidase (dCMP) | dCMP + Water => Deoxycytidine + hydrogenphosphate | cytosol | 3.1.3.5, 3.1.3.89 | 511145.12.peg.500 | -
DCYTD: Deoxycytidine Deaminase | Deoxycytidine + Water + proton => Deoxyuridine + Ammonium | cytosol | 3.5.4.5 | 511145.12.peg.2225 | -
NTD4: 5-Nucleotidase (CMP) | CMP + Water => Cytidine + hydrogenphosphate | cytosol | 3.1.3.5, 3.1.3.91 | 511145.12.peg.500 | -
CYTD: Cytidine Deaminase | Cytidine + Water + proton => Ammonium + Uridine | cytosol | 3.5.4.5 | 511145.12.peg.2225 | -
NTD5: 5-Nucleotidase (dTMP) | dTMP + Water => hydrogenphosphate + Thymidine | cytosol | 3.1.3.35, 3.1.3.5, 3.1.3.89 | 511145.12.peg.500 | -